Generated by homology with MetaCyc database (JunGeng/Microbiota-D3): glycerol degradation to butanol
Organism: Bacteroides ovatus
6 reactions and 7 genes.

1. glyceraldehyde-3-phosphate dehydrogenase;NAD-dependent glyceraldehyde-3-phosphate dehydrogenase;NAD+-dependent glyceraldehyde-3-phosphate dehydrogenase;glyceraldehyde 3-phosphate dehydrogenase, EC 1.2.1.12
   D-glyceraldehyde 3-phosphate + NAD+ + phosphate <-> 3-phospho-D-glyceroyl-phosphate + NADH + H+  (system)
   Genes: gap [WP_004301776.1]
   Rhea 10303; KEGG R01061

2. phosphoglycerate kinase;3-phosphoglycerate kinase, EC 2.7.2.3
   ATP + 3-phospho-D-glycerate <-> ADP + 3-phospho-D-glyceroyl-phosphate  (system)
   Genes: Bovatus_RS08545 [WP_004300866.1]
   Rhea 14804; KEGG R01512

3. 2,3-bisphosphoglycerate-independent phosphoglycerate mutase;2,3-bisphosphoglycerate-dependent phosphoglycerate mutase;cofactor-independent phosphoglycerate mutase, EC 5.4.2.12
   2-phospho-D-glycerate <-> 3-phospho-D-glycerate  (system)
   Genes: gpmI [WP_004298240.1] or Bovatus_RS11580 [WP_004323558.1]
   Rhea 15904; KEGG R01518

4. enolase;phosphoglycerate enolase;phosphopyruvate hydratase, EC 4.2.1.11
   2-phospho-D-glycerate <-> phosphoenolpyruvate + H2O  (system)
   Genes: eno [WP_004302046.1]
   Rhea 10167; KEGG R00658

5. pyruvate kinase, EC 2.7.1.40
   ADP + phosphoenolpyruvate + H+ -> ATP + pyruvate  (system)
   Genes: pyk [WP_004296524.1]
   Rhea 18157; KEGG R00200

6. triose phosphate isomerase;D-glyceraldehyde-3-phosphate aldose-ketose-isomerase;triosephosphate isomerase;triose-phosphate isomerase, EC 5.3.1.1
   D-glyceraldehyde 3-phosphate <-> glycerone phosphate  (system)
   Genes: tpiA [WP_004297259.1]
   Rhea 18588; KEGG R01015

Genes: gap, gpmI, Bovatus_RS11580, eno, tpiA, Bovatus_RS08545, pyk